Pyruvate metabolism - Corynebacterium ulcerans 05146
KEGG pathway cuz00620
Organism: Corynebacterium ulcerans 05146 (Prokaryotes > Bacteria > Actinomycetota > Corynebacterium)
Genes are placed on KEGG's reference pathway by orthology. The organism may not use every step.
Only part of this genome's gene assignments is listed here.
Class: Metabolism > Carbohydrate metabolism

[Pyruvate oxidation, pyruvate => acetyl-CoA (module M00307, complete in this genome)]
1) Pyruvate + Thiamin diphosphate => 2-(alpha-Hydroxyethyl)thiamine diphosphate. Pyruvate + Thiamin diphosphate <=> 2-(alpha-Hydroxyethyl)thiamine diphosphate + CO2 (R00014, EC 1.2.4.1). Catalysed by pyruvate dehydrogenase E1 component: aceE (Cul05146_1642).
2) 2-(alpha-Hydroxyethyl)thiamine diphosphate + Enzyme N6-(lipoyl)lysine <=> [Dihydrolipoyllysine-residue acetyltransferase] S-acetyldihydrolipoyllysine + Thiamin diphosphate (R03270, EC 1.2.4.1). Catalysed by pyruvate dehydrogenase E1 component: aceE.
3) [Dihydrolipoyllysine-residue acetyltransferase] S-acetyldihydrolipoyllysine <=> Acetyl-CoA + Enzyme N6-(dihydrolipoyl)lysine. Acetyl-CoA + Enzyme N6-(dihydrolipoyl)lysine <=> CoA + [Dihydrolipoyllysine-residue acetyltransferase] S-acetyldihydrolipoyllysine (R02569, EC 2.3.1.12). Catalysed by pyruvate dehydrogenase E2 component (dihydrolipoyllysine-residue acetyltransferase): aceF (Cul05146_1596).
Alternative to steps 1-3: Pyruvate => Acetyl-CoA. Pyruvate + CoA + NAD+ <=> Acetyl-CoA + CO2 + NADH + H+ (R00209, EC 1.2.1.104). Catalysed by pyruvate dehydrogenase E1 component: aceE; dihydrolipoyl dehydrogenase: lpd (Cul05146_0306); pyruvate dehydrogenase E2 component (dihydrolipoyllysine-residue acetyltransferase): aceF.
4) Enzyme N6-(dihydrolipoyl)lysine <=> Enzyme N6-(lipoyl)lysine. Enzyme N6-(dihydrolipoyl)lysine + NAD+ <=> Enzyme N6-(lipoyl)lysine + NADH + H+ (R07618, EC 1.8.1.4). Catalysed by dihydrolipoyl dehydrogenase: lpd.

[Phosphate acetyltransferase-acetate kinase pathway, acetyl-CoA => acetate (module M00579, complete in this genome)]
1) Acetyl-CoA <=> Acetyl phosphate. Acetyl-CoA + Orthophosphate <=> CoA + Acetyl phosphate (R00230, EC 2.3.1.8). Catalysed by phosphate acetyltransferase: eutD (Cul05146_2023).
2) Acetyl phosphate <=> Acetate. ATP + Acetate <=> ADP + Acetyl phosphate (R00315, EC 2.7.2.1). Catalysed by acetate kinase: ackA (Cul05146_2022).

[CAM (Crassulacean acid metabolism), dark (module M00168, complete in this genome)]
1) Phosphoenolpyruvate + CO2 => Oxaloacetate. Orthophosphate + Oxaloacetate <=> H2O + Phosphoenolpyruvate + CO2 (R00345, EC 4.1.1.31). Catalysed by phosphoenolpyruvate carboxylase: ppc (Cul05146_1243).
2) Oxaloacetate <=> (S)-Malate. (S)-Malate + NAD+ <=> Oxaloacetate + NADH + H+ (R00342, EC 1.1.1.37). Catalysed by malate dehydrogenase: mdh (Cul05146_1755).

[Further reactions]
Phosphoenolpyruvate => Pyruvate. ATP + Pyruvate <=> ADP + Phosphoenolpyruvate (R00200, EC 2.7.1.40). Catalysed by pyruvate kinase: pyk (Cul05146_1506).
Acetyl phosphate => Acetate. Acetyl phosphate + H2O <=> Acetate + Orthophosphate (R00317, EC 3.6.1.7). Catalysed by acylphosphatase: acyP (Cul05146_1491).
Acetyl-CoA + Formate <=> Pyruvate. Acetyl-CoA + Formate <=> CoA + Pyruvate (R00212, EC 2.3.1.54). Catalysed by formate C-acetyltransferase: pflB (Cul05146_0320).
Pyruvate => Oxaloacetate. ATP + Pyruvate + HCO3- <=> ADP + Orthophosphate + Oxaloacetate (R00344, EC 6.4.1.1). Catalysed by pyruvate carboxylase: pyc (Cul05146_0563).
Pyruvate => Acetate. Pyruvate + Ubiquinone + H2O <=> Acetate + Ubiquinol + CO2 (R03145, EC 1.2.5.1). Catalysed by pyruvate dehydrogenase (quinone): poxB (Cul05146_1930).
Acetate <=> Acetyl-CoA. Succinyl-CoA + Acetate <=> Acetyl-CoA + Succinate (R10343, EC 2.8.3.18). Catalysed by succinyl-CoA:acetate CoA-transferase: cat (Cul05146_1888).
Acetyl-CoA => Malonyl-CoA. ATP + Acetyl-CoA + HCO3- <=> ADP + Orthophosphate + Malonyl-CoA (R00742, EC 6.4.1.2). Catalysed by acetyl-CoA/propionyl-CoA/long-chain acyl-CoA carboxylase, biotin carboxylase, biotin carboxyl carrier protein: accBC (Cul05146_0567).
Acetyl-CoA => alpha-Isopropylmalate. alpha-Isopropylmalate + CoA <=> Acetyl-CoA + 3-Methyl-2-oxobutanoic acid + H2O (R01213, EC 2.3.3.13). Catalysed by 2-isopropylmalate synthase: leuA (Cul05146_0230).
Phosphoenolpyruvate => Pyruvate. Nucleoside triphosphate + Pyruvate <=> NDP + Phosphoenolpyruvate (R02320, EC 2.7.1.40). Catalysed by pyruvate kinase: pyk.
Oxaloacetate <=> Phosphoenolpyruvate. GTP + Oxaloacetate <=> GDP + Phosphoenolpyruvate + CO2 (R00431, EC 4.1.1.32). Catalysed by phosphoenolpyruvate carboxykinase (GTP): pckG (Cul05146_2147).
Oxaloacetate <=> Phosphoenolpyruvate. ITP + Oxaloacetate <=> IDP + Phosphoenolpyruvate + CO2 (R00726, EC 4.1.1.32). Catalysed by phosphoenolpyruvate carboxykinase (GTP): pckG.
(S)-Malate <=> Fumarate. (S)-Malate <=> Fumarate + H2O (R01082, EC 4.2.1.2). Catalysed by fumarate hydratase, class II: fumC (Cul05146_0843).
(S)-Malate <=> Oxaloacetate. (S)-Malate + FAD <=> Oxaloacetate + FADH2 (R01257, EC 1.1.5.4). Catalysed by malate dehydrogenase (quinone): mqo (Cul05146_1439).
(S)-Lactate <=> Pyruvate. (S)-Lactate + NAD+ <=> Pyruvate + NADH + H+ (R00703, EC 1.1.1.27). Catalysed by L-lactate dehydrogenase: ldh (Cul05146_2196).
Acetaldehyde <=> Acetate. Acetaldehyde + NADP+ + H2O <=> Acetate + NADPH + H+ (R00711, EC 1.2.1.-). Catalysed by aldehyde dehydrogenase: aldH (Cul05146_2088).
Ethanol <=> Acetaldehyde. Ethanol + NAD+ <=> Acetaldehyde + NADH + H+ (R00754, EC 1.1.1.1). Catalysed by alcohol dehydrogenase, propanol-preferring: adhA (Cul05146_2087).
(R)-S-Lactoylglutathione => (R)-Lactate. (R)-S-Lactoylglutathione + H2O <=> Glutathione + (R)-Lactate (R01736, EC 3.1.2.6). Catalysed by hydroxyacylglutathione hydrolase: gloB (Cul05146_1301).

[Modules complete in this genome]
Phosphate acetyltransferase-acetate kinase pathway, acetyl-CoA => acetate (M00579)
CAM (Crassulacean acid metabolism), dark (M00168)
Pyruvate oxidation, pyruvate => acetyl-CoA (M00307)
